AGORA2 Staphylococcus aureus subsp aureus 21318, a genome-scale metabolic model of Staphylococcus aureus subsp aureus 21318: subsystems with one or two reactions

1. Salicylate hydroxylase (EC 1.14.13.1)
   1-Hydroxy-2-naphthoate + 2 H+ + NADH + O2 => 1,2-Naphthalenediol + CO2 + H2O + NAD+  (cytosol)
   Genes: SA21318_2741
2. salicylate,NADH:oxygen oxidoreductase (1-hydroxylating, decarboxylating), EC 1.14.13.1
   H+ + NADH + O2 + Salicylic acid, o-Hydroxybenzoic acid => Catechol + CO2 + H2O + NAD+  (cytosol)
   Genes: SA21318_2741
Subsystem: Polycyclic aromatic hydrocarbon degradation

1. 4-oxalocrotonate tautomerase, EC 5.3.2.6
   2-Hydroxymuconate <=> 4-Oxalocrotonate  (cytosol)
   Genes: SA21318_2316
Subsystem: Benzoate degradation

1. 4-Hydroxy-L-threonine synthase, EC 4.2.3.1
   H2O + O-Phospho-4-hydroxy-L-threonine => 4-Hydroxy-L-threonine + phosphate  (cytosol)
   Genes: SA21318_2350
2. Pyridoxine biosynthesis glutamine amidotransferase, EC 2.4.2.-
   Glyceraldehyde 3-phosphate + L-glutamine + D-ribulose 5-phosphate(2-) => L-glutamate + 3 H2O + H+ + phosphate + Pyridoxal 5-phosphate  (cytosol)
   Genes: SA21318_1153 or SA21318_1152
Subsystem: Vitamin B6 metabolism

1. D-arabino-3-Hexulose 6-phosphate formaldehyde-lyase, EC 4.1.2.43
   formaldehyde + D-ribulose 5-phosphate(2-) <=> D-arabino-6-Phospho-hex-3-ulose  (cytosol)
   Genes: SA21318_0523
2. 6-phospho-3-hexuloisomerase, EC 5.3.1.27
   D-arabino-6-Phospho-hex-3-ulose <=> D-Fructose 6-phosphate  (cytosol)
   Genes: SA21318_0522
Subsystem: Methane metabolism

1. Cytochrome Cbb3 oxidase (Ubiquinol), EC 1.10.3.10
   4 H+ [cytosol] + 0.5 O2 [cytosol] + Ubiquinol-8 [cytosol] => H2O [cytosol] + 4 H+ [extracellular space] + Ubiquinone-8 [cytosol]
   Genes: 904763.3.199_12.peg or 904763.3.200_11.peg or 904763.3.201_9.peg or 904763.3.202_10.peg
2. Inorganic Diphosphatase, EC 3.6.1.1
   H2O + Diphosphate => H+ + 2 phosphate  (cytosol)
   Genes: SA21318_1024
Subsystem: Oxidative phosphorylation

1. glutamyl-tRNA reductase, EC 1.2.1.70
   L-Glutamyl-tRNA(Glu) + H+ + NADPH => L-Glutamate 1-semialdehyde + NADP+ + tRNA (Glu)  (cytosol)
   Genes: SA21318_2086
2. Glutamyl-tRNA synthetase, EC 6.1.1.17
   ATP + L-glutamate + tRNA (Glu) => AMP + L-Glutamyl-tRNA(Glu) + Diphosphate  (cytosol)
   Genes: SA21318_1161
Subsystem: tRNA Charging

1. Carboxylic Acid Dissociation, EC 4.2.1.1
   CO2 + H2O <=> H+ + Bicarbonate  (cytosol)
Subsystem: Miscellaneous

1. Cystathionine Gamma-Lyase, EC 4.4.1.1
   H2O + selenomethionine <=> 2-Oxobutanoate + Methaneselenol + Ammonium  (cytosol)
   Genes: 904763.3.1530.peg
Subsystem: Selenoamino acid metabolism

1. isochorismatase, EC 3.3.2.1
   H2O + Isochorismate => 2,3-Dihydro-2,3-dihydroxybenzoate + Pyruvate  (cytosol)
   Genes: SA21318_1627
Subsystem: Biosynthesis of siderophore group nonribosomal peptides

1. nitric oxide dioxygenase, EC 1.14.12.17
   NADH + 2 Nitric oxide + 2 O2 => H+ + NAD+ + 2 Nitrate  (cytosol)
   Genes: 904763.3.2517_88.peg
2. nitric oxide dioxygenase, EC 1.14.12.17
   NADPH + 2 Nitric oxide + 2 O2 => H+ + NADP+ + 2 Nitrate  (cytosol)
   Genes: 904763.3.2517_88.peg
Subsystem: Nitrogen metabolism

1. RE1944, EC 2.3.1.65
   ATP + Lipoate <=> lipoyl-AMP(1-) + Diphosphate  (cytosol)
   Genes: SA21318_0220
Subsystem: Lipoate metabolism

1. sulfite reductase (NADPH2), EC 1.8.1.2
   5 H+ + 3 NADPH + Sulfite => 3 H2O + Hydrogen sulfide + 3 NADP+  (cytosol)
   Genes: 904763.3.709_15.peg
2. Thioredoxin reductase (EC 1.8.1.9)
   H+ + NADPH + Oxidized thioredoxin <=> NADP+ + Reduced thioredoxin  (cytosol)
   Genes: SA21318_1945 or SA21318_1416 or SA21318_2623
Subsystem: Sulfur metabolism

1. Peptide-methionine thioredoxin-disulfide S-oxidoreductase
   H2O + Peptide-L-methionine + Oxidized thioredoxin <=> Peptide-L-methionine (R)-S-oxide + Reduced thioredoxin  (cytosol)
   Genes: SA21318_2247
Subsystem: Others